filtered-Reactions.tbl (DriesClose/Validation-PaRMMoSaHN): quinate degradation II
Organism: an organism or community that the file does not name
5 reactions and 2 genes.

- NAD + Quinate <-> H+ + NADH + 5-Dehydroquinate in the cytosol. L-quinate:NAD+ 3-oxidoreductase (EC 1.1.1.282), encoded by MAHDIM_09990.
- 5-Dehydroquinate -> H2O + 3-Dehydroshikimate in the cytosol. 3-Dehydroquinate hydro-lyase (EC 4.2.1.10), encoded by MAHDIM_09260.
- NADP + Shikimate <-> H+ + NADPH + 3-Dehydroshikimate in the cytosol. Shikimate:NADP+ 3-oxidoreductase (EC 1.1.1.25), encoded by MAHDIM_09990.
- NAD + Shikimate <-> H+ + NADH + 3-Dehydroshikimate in the cytosol. shikimate:NAD+ 3-oxidoreductase (EC 1.1.1.282), encoded by MAHDIM_09990.
- NADP + Quinate <-> H+ + NADPH + 5-Dehydroquinate in the cytosol. L-quinate:NADP+ 3-oxidoreductase (EC 1.1.1.282), encoded by MAHDIM_09990.